Cystobacter fuscus strain DSM 52655 (danielriosgarza/state_of_the_art_gapfilling): genome-scale metabolic model of Cystobacter fuscus
File ungapfilled_model.sbml in the GitHub repository danielriosgarza/state_of_the_art_gapfilling.

The model has 1018 reactions, 1014 metabolites and 911 genes. Metabolites by compartment: cytosol 963, extracellular space 51.
The model file names no subsystems; reactions are grouped by the subsystem or pathway that their identifiers have in BiGG, VMH, KEGG or MetaCyc, so a group may be only a fragment of its pathway.

Subsystems (reactions, genes):
- Reactions with no subsystem: 294, 287
- Transport: 64, 81
- Purine metabolism: 55, 70
- Exchange and demand reactions: 52, 0
- Pyrimidine metabolism: 44, 34
- Fatty acid biosynthesis: 26, 26
- Porphyrin and chlorophyll metabolism: 24, 20
- Valine, leucine and isoleucine degradation: 23, 32
- Glycine, serine and threonine metabolism: 22, 38
- Cysteine and methionine metabolism: 20, 30
- Arginine and proline metabolism: 20, 27
- Glycolysis / Gluconeogenesis: 17, 43
- Fatty acid elongation: 17, 15
- Phenylalanine, tyrosine and tryptophan biosynthesis: 16, 23
- Alanine, aspartate and glutamate metabolism: 15, 30
- Histidine metabolism: 15, 20
- Pentose phosphate pathway: 15, 20
- Nicotinate and nicotinamide metabolism: 14, 20
- Folate biosynthesis: 13, 12
- Starch and sucrose metabolism: 12, 23
- Citrate cycle (TCA cycle): 12, 13
- Amino sugar and nucleotide sugar metabolism: 10, 21
- Glyoxylate and dicarboxylate metabolism: 9, 16
- Pantothenate and CoA biosynthesis: 9, 8
- Lipopolysaccharide biosynthesis: 9, 11
- Ubiquinone and other terpenoid-quinone biosynthesis: 9, 21
- Terpenoid backbone biosynthesis: 8, 8
- Riboflavin metabolism: 8, 6
- Vitamin B6 metabolism: 7, 6
- Thiamine metabolism: 7, 8
- One carbon pool by folate: 7, 8
- Glutathione metabolism: 6, 12
- Pentose and glucuronate interconversions: 6, 7
- Phenylalanine metabolism: 6, 8
- Pyruvate metabolism: 6, 13
- Peptidoglycan biosynthesis: 5, 3
- Streptomycin biosynthesis: 5, 8
- Tryptophan metabolism: 5, 6
- Valine, leucine and isoleucine biosynthesis: 5, 5
- Lysine biosynthesis: 5, 4
- Fatty Acid Degradation: 5, 16
- Fructose and mannose metabolism: 4, 5
- Ascorbate and aldarate metabolism: 4, 3
- Glycerophospholipid metabolism: 4, 4
- Synthesis and degradation of ketone bodies: 4, 5
- Galactose metabolism: 4, 16
- beta-Alanine metabolism: 4, 20
- Glycerolipid metabolism: 4, 25
- Benzoate degradation: 3, 4
- Carotenoid biosynthesis: 3, 1
- Propanoate metabolism: 3, 3
- Carbon fixation in photosynthetic organisms: 3, 3
- Lysine degradation: 3, 7
- Naphthalene degradation: 3, 1
- Nitrogen metabolism: 2, 1
- Taurine and hypotaurine metabolism: 2, 2
- Inositol phosphate metabolism: 2, 3
- Butanoate metabolism: 2, 16
- Methane metabolism: 2, 2
- Biotin metabolism: 2, 2
- adenosylcobalamin biosynthesis II (aerobic): 2, 3
- aerobic respiration I (cytochrome c): 2, 7
- Sulfur metabolism: 2, 3
- long-chain fatty acid activation: 2, 15
- Biosynthesis of siderophore group nonribosomal peptides: 1, 4
- (aminomethyl)phosphonate degradation: 1, 2
- Polycyclic aromatic hydrocarbon degradation: 1, 1
- Cyanoamino acid metabolism: 1, 2
- superpathway of phospholipid biosynthesis I (bacteria): 1, 1
- 1,3-propanediol biosynthesis (engineered): 1, 1
- Lipoic acid metabolism: 1, 1
- superoxide radicals degradation: 1, 2
- superpathway of chorismate metabolism: 1, 1
- Dioxin degradation: 1, 1
- rubber biosynthesis: 1, 1
- Lipid A-core biosynthesis (E. coli K-12): 1, 1
- heterolactic fermentation: 1, 3
- ATP biosynthesis: 1, 6
- D-Alanine metabolism: 1, 1
- Tyrosine metabolism: 1, 2
- ophiobolin F biosynthesis: 1, 1
- Selenocompound metabolism: 1, 1
- pyruvate fermentation to hexanol (engineered): 1, 5
- Carbon fixation pathways in prokaryotes: 1, 3
- superpathway of cytosolic glycolysis (plants), pyruvate dehydrogenase and TCA cycle: 1, 2
- trehalose biosynthesis I: 1, 1
- D-Glutamine and D-glutamate metabolism: 1, 1
- Aminobenzoate degradation: 1, 3
- pentose phosphate pathway (oxidative branch) I: 1, 3

Biomass reaction GramNegativeBiomass auto biomass: 35.5403 H2O + 40.1102 ATP + 0.00309647 NAD + 0.00309647 NADP + 0.00309647 CoA + 0.00309647 FAD + 0.00309647 Pyridoxal phosphate + 0.00309647 S-Adenosyl-L-methionine + 0.219088 L-Glutamate + 0.00309647 Heme_c + 0.00309647 Mn2+ + 0.50987 Glycine + 0.00309647 Zn2+ + 0.427934 L-Alanine + 0.135407 GTP + 0.285438 L-Lysine + 0.200831 L-Aspartate + 0.00309647 GSH + 0.00309647 Sulfate + 0.246697 L-Arginine + 0.0841036 CTP + 0.219088 L-Glutamine + 0.179456 L-Serine + 0.00309647 TPP + 0.00309647 Cu2+ + 0.127801 L-Methionine + 0.0908319 UTP + 0.00309647 Ca2+ + 0.0472019 L-Tryptophan + 0.154519 L-Phenylalanine + 0.120677 L-Tyrosine + 0.0761465 L-Cysteine + 0.00309647 Tetrahydrofolate + 0.00309647 Cl- + 0.375389 L-Leucine + 0.0100943 dATP + 0.00309647 Putrescine + 0.0792636 L-Histidine + 0.184355 L-Proline + 0.200831 L-Asparagine + 0.00309647 Co2+ + 0.352233 L-Valine + 0.211073 L-Threonine + 0.00309647 Calomide + 0.00309647 10-Formyltetrahydrofolate + 0.00309647 K+ + 0.00309647 Riboflavin + 0.0219409 dGTP + 0.00309647 Mg + 0.00309647 Spermidine + 0.241799 L-Isoleucine + 0.00309647 5-Methyltetrahydrofolate + 0.0219409 dCTP + 0.0100943 TTP + 0.00309647 Siroheme + 0.0250106 Bactoprenyl diphosphate + 0.00309647 Fe2+ + 0.00309647 fe3 + 0.00309647 ACP + 0.00309647 2-Demethylmenaquinone 8 + 0.0250106 core oligosaccharide lipid A + 0.00309647 Menaquinone 8 + 0.010648 phosphatidylethanolamine dioctadecanoyl + 0.010648 Phosphatidylglycerol dioctadecanoyl + 0.00309647 Ubiquinone-8 + 0.0250106 Peptidoglycan polymer (n subunits) + 0.010648 Diisoheptadecanoylphosphatidylethanolamine + 0.010648 Dianteisoheptadecanoylphosphatidylethanolamine + 0.010648 Diisoheptadecanoylphosphatidylglycerol + 0.010648 Dianteisoheptadecanoylphosphatidylglycerol + 0.010648 Stearoylcardiolipin (B. subtilis) + 0.010648 Isoheptadecanoylcardiolipin (B. subtilis) + 0.010648 Anteisoheptadecanoylcardiolipin (B. subtilis) + Protein biosynthesis + DNA replication + RNA transcription => 40 ADP + 39.9969 Phosphate + 0.484589 PPi + 40 H+ + 0.00309647 Dimethylbenzimidazole + 0.00309647 Cobinamide + Biomass + 0.00309647 apo-ACP + 0.0250106 Peptidoglycan polymer (n-1 subunits)